Glycolysis / Gluconeogenesis in Granulibacter bethesdensis
Subsystem of 364410.3 (emmamglass/ProbioticsAndWomensHealth), a genome-scale metabolic model of Granulibacter bethesdensis. It holds 24 reactions and 34 genes.
The model file names no subsystems; reactions are grouped by the subsystem or pathway that their identifiers have in BiGG, VMH, KEGG or MetaCyc, so a group may be only a fragment of its pathway.
Gene identifiers with a prefix, such as gbe:GbCGDNIH1_0312, appear to be sequence matches in KEGG and can belong to other species.

1. 3-PGK, EC 2.7.2.3
   3-Phosphoglycerate + ATP <=> 1,3-Bisphospho-D-glycerate + ADP  (cytosol)
   Genes: gbe:GbCGDNIH1_0312

2. 3-phosphoglyceraldehyde dehydrogenase, EC 1.2.1.12, 1.2.1.59
   NAD + Phosphate + Glyceraldehyde3-phosphate <=> NADH + H+ + 1,3-Bisphospho-D-glycerate  (cytosol)
   Genes: gbe:GbCGDNIH1_0311

3. ALCOHOL-DEHYDROG-RXN, EC 1.1.1.1, 1.1.1.71
   Ethanol + NAD <=> NADH + H+ + Acetaldehyde  (cytosol)
   Genes: paej:H70737_30070 or bxe:Bxe_C1266

4. Aldehyde Dehydrogenase, Putative / Antiquitin, Putative, EC 1.2.1.3, 1.2.1.4, 1.2.1.5
   H2O + NADP + Acetaldehyde <=> NADPH + Acetate + 2 H+  (cytosol)
   Genes: gbe:GbCGDNIH1_1022

5. Acetyl-Coa Synthetase, EC 6.2.1.1
   ATP + CoA + Acetate => PPi + AMP + Acetyl-CoA + H+  (cytosol)
   Genes: lok:Loa_02491 or gbs:GbCGDNIH4_0265

6. DIHYDLIPACETRANS-RXN, EC 2.3.1.12
   Dihydrolipoamide + Acetyl-CoA <=> CoA + S-Acetyldihydrolipoamide  (cytosol)
   Genes: dor:Desor_4331 or azt:TSH58p_29205 or gbc:GbCGDNIH3_1185

7. 2-(alpha-Hydroxyethyl)thiamine diphosphate:lipoamide, EC 1.2.4.1
   Lipoamide + 2-Hydroxyethyl-ThPP <=> TPP + S-Acetyldihydrolipoamide  (cytosol)
   Genes: gbc:GbCGDNIH3_1183 or gbc:GbCGDNIH3_1184

8. pyruvate dehydrogenase E1 component alpha subunit, EC 1.2.4.1, 2.2.1.6, 4.1.1.1
   TPP + Pyruvate + H+ => 2-Hydroxyethyl-ThPP + CO2  (cytosol)
   Genes: gbc:GbCGDNIH3_1183 or gbc:GbCGDNIH3_1184 or gbe:GbCGDNIH1_1480 or gbs:GbCGDNIH4_1481

9. Phosphoglucomutase, EC 5.4.2.2, 5.4.2.5
   Glucose-1-phosphate <=> D-glucose-6-phosphate  (cytosol)
   Genes: salx:SALLE_v1c03860

10. Glucose-6-Phosphate Isomerase, EC 5.1.3.15, 5.3.1.9
   D-glucose-6-phosphate <=> beta-D-Glucose 6-phosphate  (cytosol)
   Genes: psuw:WQ53_08320 or gbs:GbCGDNIH4_0855

11. Glucokinase, EC 2.7.1.1, 2.7.1.2
   beta-D-Glucose + ATP <=> ADP + H+ + beta-D-Glucose 6-phosphate  (cytosol)
   Genes: gbe:GbCGDNIH1_0980 or rgu:A4W93_04245

12. Glucose-6-Phosphate Isomerase, EC 5.3.1.9
   beta-D-Glucose 6-phosphate <=> D-fructose-6-phosphate  (cytosol)
   Genes: gbs:GbCGDNIH4_0855

13. Ethanol:Cytochrome C Oxidoreductase, EC 1.1.2.8
   Pyrroloquinoline-quinone + Ethanol => Acetaldehyde + PQQH2  (cytosol)
   Genes: bbet:F8237_17820 or bot:CIT37_23200

14. Enzyme N6-(Dihydrolipoyl)Lysine:Nad+ Oxidoreductase; Dihydrolipoyl Dehydrogenase, EC 1.8.1.4
   Dihydrolipoamide-E + NAD <=> Enzyme N6-(lipoyl)lysine + NADH + H+  (cytosol)
   Genes: gbs:GbCGDNIH4_1187 or gbs:GbCGDNIH4_2066

15. Alpha-D-Glucose-1-Phosphate Phosphohydrolase, EC 3.1.3.10
   H2O + Glucose-1-phosphate => Phosphate + ALPHA-D-GLUCOSE  (cytosol)
   Genes: gbc:GbCGDNIH3_0113

16. ATP:alpha-D-glucose 6-phosphotransferase, EC 2.7.1.1, 2.7.1.2
   ALPHA-D-GLUCOSE + ATP <=> ADP + H+ + 6-O-phosphonato-alpha-D-glucopyranose  (cytosol)
   Genes: gbe:GbCGDNIH1_0980 or rgu:A4W93_04245

17. RXN-6182, EC 5.3.1.9
   6-O-phosphonato-alpha-D-glucopyranose <=> 6-O-phosphonato-beta-D-fructofuranose  (cytosol)
   Genes: gbs:GbCGDNIH4_0855

18. D-fructose 1,6-diphosphatase, EC 3.1.3.11
   H2O + 1,6-di-O-phosphonato-beta-D-fructofuranose <=> Phosphate + 6-O-phosphonato-beta-D-fructofuranose  (cytosol)
   Genes: gbe:GbCGDNIH1_1399

19. 2-Phospho-D-glycerate 2,3-phosphomutase, EC 5.4.2.1, 5.4.2.11, 5.4.2.12
   3-Phosphoglycerate <=> 2-Phospho-D-glycerate  (cytosol)
   Genes: asz:ASN_343 or gbh:GbCGDNIH2_1712 or gbc:GbCGDNIH3_2315

20. 14-3-2-protein, EC 4.2.1.11
   2-Phospho-D-glycerate <=> H2O + Phosphoenolpyruvate  (cytosol)
   Genes: pfla:Pflav_081640 or gbe:GbCGDNIH1_1181

21. ATP:pyruvate 2-O-phosphotransferase, EC 2.7.1.40
   ADP + Phosphoenolpyruvate + H+ <=> ATP + Pyruvate  (cytosol)
   Genes: gbe:GbCGDNIH1_0363

22. 1,6-Diphosphofructose aldolase, EC 4.1.2.13
   1,6-di-O-phosphonato-beta-D-fructofuranose <=> Glycerone-phosphate + Glyceraldehyde3-phosphate  (cytosol)
   Genes: gbe:GbCGDNIH1_1090

23. Triosephosphate Isomerase, EC 5.3.1.1
   Glyceraldehyde3-phosphate <=> Glycerone-phosphate  (cytosol)
   Genes: gbs:GbCGDNIH4_0826

24. Aldose 1-epimerase, EC 5.1.3.3
   D-Glucose <=> beta-D-Glucose  (cytosol)
   Genes: gbh:GbCGDNIH2_0796

Genes: gbe:GbCGDNIH1_0312, gbs:GbCGDNIH4_0826, gbc:GbCGDNIH3_1183, gbc:GbCGDNIH3_1184, gbe:GbCGDNIH1_1480, gbs:GbCGDNIH4_1481, paej:H70737_30070, bxe:Bxe_C1266, salx:SALLE_v1c03860, dor:Desor_4331, azt:TSH58p_29205, gbc:GbCGDNIH3_1185, bbet:F8237_17820, bot:CIT37_23200, pfla:Pflav_081640, gbe:GbCGDNIH1_1181, lok:Loa_02491, gbs:GbCGDNIH4_0265, psuw:WQ53_08320, gbs:GbCGDNIH4_0855, gbe:GbCGDNIH1_0980, rgu:A4W93_04245, gbs:GbCGDNIH4_1187, gbs:GbCGDNIH4_2066, gbc:GbCGDNIH3_0113, asz:ASN_343, gbh:GbCGDNIH2_1712, gbc:GbCGDNIH3_2315, gbe:GbCGDNIH1_0311, gbe:GbCGDNIH1_1090, gbe:GbCGDNIH1_1022, gbe:GbCGDNIH1_0363, gbh:GbCGDNIH2_0796, gbe:GbCGDNIH1_1399